One subsystem of Faecalibacterium_prausnitzii_A2-165_SEED_model (Waschina/gapseqEval), a genome-scale metabolic model of Faecalibacterium prausnitzii: 5 reactions and 5 genes.
The model file names no subsystems; reactions are grouped by the subsystem or pathway that their identifiers have in BiGG, VMH, KEGG or MetaCyc, so a group may be only a fragment of its pathway.

1. L cysteinylglycine dipeptidase, EC 3.4.11.1, 3.4.11.2, 3.4.11.23
   H2O + Cys-Gly <=> Glycine + L-Cysteine  (cytosol_0)
   Genes: fig|411483.3.peg.2226

2. 5 oxo L proline amidohydrolase ATP hydrolysing, EC 3.5.2.9
   2 H2O + ATP + 5-Oxoproline => ADP + Phosphate + L-Glutamate + H+  (cytosol_0)
   Genes: fig|411483.3.peg.1158

3. glutathione gamma glutamylaminopeptidase, EC 2.3.2.2, 3.4.19.13
   Cys-Gly + L-Glutamate => H2O + GSH  (cytosol_0)
   Genes: unknown gene

4. Thiosulfate:thiol sulfurtransferase, EC 2.8.1.3
   2 GSH + H2S2O3 <=> H+ + Sulfite + Oxidized glutathione + H2S  (cytosol_0)
   Genes: fig|411483.3.peg.1986 or fig|411483.3.peg.1566 or fig|411483.3.peg.1567

5. glutathione:NADP+ oxidoreductase, EC 1.6.4.2, 1.8.1.7
   NADPH + Oxidized glutathione + H+ => NADP + 2 GSH  (cytosol_0)
   Genes: unknown gene

Genes: fig|411483.3.peg.2226, fig|411483.3.peg.1158, fig|411483.3.peg.1986, fig|411483.3.peg.1566, fig|411483.3.peg.1567

Subsystem: Glutathione metabolism